Metabolism of cofactors and vitamins: One carbon pool by folate in an organism or community that the file does not name
Subsystem of iRJ1321_auto (pwendering/respiration_modelling), a genome-scale metabolic model of an organism or community that the file does not name. It holds 10 reactions and 14 genes.

- H+ + Folinic acid => H2O + 5,10-Methenyltetrahydrofolate in the mitochondrion. 5,10-Methenyltetrahydrofolate aminomethyltransferase (EC 2.1.2.10), encoded by (Naga_100043g2) or (Naga_100001g201).
- (6R)-5,10-Methylenetetrahydrofolate + Deoxyuridylic acid => Dihydrofolate + dTMP in the cytoplasm. thymidylate synthase (EC 2.1.1.45), encoded by (Naga_100129g12) or (Naga_100065g11).
- H+ + Reduced nicotinamide adenine dinucleotide phosphate + Dihydrofolate <=> NADP+ + Tetrahydrofolate in the cytoplasm. dihydrofolate reductase (EC 1.5.1.3), encoded by (Naga_101645g1) or (Naga_100065g11).
- Adenosine 5-triphosphate + Formate + Tetrahydrofolate => Adenosine 5-diphosphate + Orthophosphate + 10-Formyltetrahydrofolate in the cytoplasm. formate---tetrahydrofolate ligase (EC 6.3.4.3), encoded by Naga_101504g3.
- H2O + 5,10-Methenyltetrahydrofolate <=> H+ + 10-Formyltetrahydrofolate in the cytoplasm. methenyltetrahydrofolate cyclohydrolase (EC 3.5.4.9), encoded by Naga_100073g14.
- Adenosine 5-triphosphate + Folinic acid => Adenosine 5-diphosphate + Orthophosphate + 5,10-Methenyltetrahydrofolate in the mitochondrion. 5-formyltetrahydrofolate cyclo-ligase (EC 6.3.3.2), encoded by (Naga_100473g5) or (Naga_100922g2).
- H+ + Reduced nicotinamide adenine dinucleotide + (6R)-5,10-Methylenetetrahydrofolate => NAD+ + 5-Methyltetrahydrofolate in the mitochondrion. methylenetetrahydrofolate reductase [nad(p)h] (EC 1.5.1.20), encoded by (Naga_100020g75) or (Naga_100010g49) or (Naga_100007g11).
- NADP+ + (6R)-5,10-Methylenetetrahydrofolate => Reduced nicotinamide adenine dinucleotide phosphate + 5,10-Methenyltetrahydrofolate in the cytoplasm. methylenetetrahydrofolate dehydrogenase (nadp+) (EC 1.5.1.5), encoded by (Naga_101401g1) or (Naga_101504g3) or (Naga_100064g3) or (Naga_100073g14).
- NADP+ + (6R)-5,10-Methylenetetrahydrofolate => Reduced nicotinamide adenine dinucleotide phosphate + 5,10-Methenyltetrahydrofolate in the mitochondrion. methylenetetrahydrofolate dehydrogenase (nadp+) (EC 1.5.1.5), encoded by (Naga_101401g1) or (Naga_101504g3) or (Naga_100064g3) or (Naga_100073g14).
- H+ + Reduced nicotinamide adenine dinucleotide phosphate + (6R)-5,10-Methylenetetrahydrofolate => NADP+ + 5-Methyltetrahydrofolate in the mitochondrion. methylenetetrahydrofolate reductase [nad(p)h] (EC 1.5.1.20), encoded by (Naga_100020g75) or (Naga_100010g49) or (Naga_100007g11).

Genes: Naga_101645g1, Naga_100065g11, Naga_100043g2, Naga_100001g201, Naga_100073g14, Naga_100129g12, Naga_100473g5, Naga_100922g2, Naga_101504g3, Naga_100020g75, Naga_100010g49, Naga_100007g11, Naga_101401g1, Naga_100064g3